One subsystem of Escherichia coli (SysBioChalmers/MESBcourse), a genome-scale metabolic model of Escherichia coli: 271 reactions and 11 genes (part 2 of 2).

135. Glycerol-3-phosphate transport via diffusion (extracellular to periplasm)
   Glycerol 3-phosphate [extracellular] <-> Glycerol 3-phosphate [periplasm]
   Genes: ECD_00238 or ECD_00933 or ECD_01348 or ECD_02142

136. D-glycerate transport via diffusion (extracellular to periplasm)
   (R)-Glycerate [extracellular] <-> (R)-Glycerate [periplasm]
   Genes: ECD_00238 or ECD_00933 or ECD_01348 or ECD_02142

137. glycolate transport via diffusion (extracellular to periplasm)
   Glycolate [extracellular] <-> Glycolate [periplasm]
   Genes: ECD_00238 or ECD_00933 or ECD_01348 or ECD_02142

138. glycerol transport via diffusion (extracellular to periplasm)
   Glycerol [extracellular] <-> Glycerol [periplasm]
   Genes: ECD_00238 or ECD_00933 or ECD_01348 or ECD_02142

139. Glycine transport via diffusion (extracellular to periplasm)
   Glycine [extracellular] <-> Glycine [periplasm]
   Genes: ECD_00238 or ECD_00933 or ECD_01348 or ECD_02142

140. GMP transport via diffusion (extracellular to periplasm)
   GMP [extracellular] <-> GMP [periplasm]
   Genes: ECD_01348 or ECD_02142 or ECD_00238 or ECD_00933

141. guanosine transport via diffusion (extracellular to periplasm)
   Guanosine [extracellular] <-> Guanosine [periplasm]
   Genes: ECD_00238 or ECD_00933 or ECD_01348 or ECD_02142

142. glutathione (ox) transport via diffusion (extracellular to periplasm)
   Oxidized glutathione [extracellular] <-> Oxidized glutathione [periplasm]
   Genes: ECD_00238 or ECD_00933 or ECD_01348 or ECD_02142

143. glutathione transport via diffusion (extracellular to periplasm)
   Reduced glutathione [extracellular] <-> Reduced glutathione [periplasm]
   Genes: ECD_00238 or ECD_00933 or ECD_01348 or ECD_02142

144. GTP transport via diffusion (extracellular to periplasm)
   GTP [extracellular] <-> GTP [periplasm]
   Genes: ECD_00238 or ECD_00933 or ECD_01348 or ECD_02142

145. hydrogen peroxide transport via diffusion (external)
   Hydrogen peroxide [extracellular] <-> Hydrogen peroxide [periplasm]
   Genes: ECD_00238 or ECD_00933 or ECD_01348 or ECD_02142

146. H2O transport via diffusion (extracellular to periplasm)
   H2O [extracellular] <-> H2O [periplasm]
   Genes: ECD_00961 or ECD_03760 or ECD_02142 or ECD_00238 or ECD_01296 or ECD_01348 or ECD_00933 (can also be spontaneous)

147. h2s transport via diffusion (extracellular to periplasm)
   Hydrogen sulfide [extracellular] <-> Hydrogen sulfide [periplasm]
   Genes: ECD_00238 or ECD_00933 or ECD_01348 or ECD_02142

148. hydrogen transport via diffusion (extracellular to periplasm)
   H2 [extracellular] <-> H2 [periplasm]
   Genes: ECD_00238 or ECD_00933 or ECD_01348 or ECD_02142

149. 3-hydroxycinnamic acid transport via diffusion (extracellular to periplasm)
   3-hydroxycinnamic acid [extracellular] <-> 3-hydroxycinnamic acid [periplasm]
   Genes: ECD_00238 or ECD_00933 or ECD_01348 or ECD_02142

150. mercury (Hg+2) transport via diffusion (extracellular to periplasm)
   Hg2+ [extracellular] <-> Hg2+ [periplasm]
   Genes: ECD_00238 or ECD_00933 or ECD_01348 or ECD_02142

151. L-histidine transport via diffusion (extracellular to periplasm)
   L-Histidine [extracellular] <-> L-Histidine [periplasm]
   Genes: ECD_00238 or ECD_00933 or ECD_01348 or ECD_02142

152. L-homoserine transport via diffusion (extracellular to periplasm)
   L-Homoserine [extracellular] <-> L-Homoserine [periplasm]
   Genes: ECD_00238 or ECD_00933 or ECD_01348 or ECD_02142

153. 3-(3-hydroxyphenyl)propionate transport via diffusion (extracellular to periplasm)
   3-(3-hydroxy-phenyl)propionate [extracellular] <-> 3-(3-hydroxy-phenyl)propionate [periplasm]
   Genes: ECD_00933 or ECD_01348 or ECD_02142 or ECD_00238

154. Hexanoate transport via diffusion (extracellular to periplasm)
   Hexanoate (n-C6:0) [extracellular] <-> Hexanoate (n-C6:0) [periplasm]
   Genes: ECD_02142 or ECD_00238 or ECD_00933 or ECD_01348

155. Hypoxanthine transport via diffusion (extracellular to periplasm)
   Hypoxanthine [extracellular] <-> Hypoxanthine [periplasm]
   Genes: ECD_00238 or ECD_00933 or ECD_01348 or ECD_02142

156. proton transport via diffusion (extracellular to periplasm)
   H+ [extracellular] <-> H+ [periplasm]
   Genes: ECD_00933 or ECD_01348 or ECD_02142 or ECD_00238

157. L-idonate transport via diffusion (extracellular to periplasm)
   L-Idonate [extracellular] <-> L-Idonate [periplasm]
   Genes: ECD_00238 or ECD_00933 or ECD_01348 or ECD_02142

158. L-isoleucine transport via diffusion (extracellular to periplasm)
   L-Isoleucine [extracellular] <-> L-Isoleucine [periplasm]
   Genes: ECD_00238 or ECD_00933 or ECD_01348 or ECD_02142

159. IMP transport via diffusion (extracellular to periplasm)
   IMP [extracellular] <-> IMP [periplasm]
   Genes: ECD_00238 or ECD_00933 or ECD_01348 or ECD_02142

160. Indole transport via diffusion (extracellular to periplasm)
   Indole [extracellular] <-> Indole [periplasm]
   Genes: ECD_00238 or ECD_00933 or ECD_01348 or ECD_02142

161. inositol transport via diffusion (extracellular to periplasm)
   myo-Inositol [extracellular] <-> myo-Inositol [periplasm]
   Genes: ECD_00238 or ECD_00933 or ECD_01348 or ECD_02142

162. isethionate transport via diffusion (extracellular to periplasm)
   Isethionic acid [extracellular] <-> Isethionic acid [periplasm]
   Genes: ECD_00238 or ECD_00933 or ECD_01348 or ECD_02142

163. potassium transport via diffusion (extracellular to periplasm)
   potassium [extracellular] <-> potassium [periplasm]
   Genes: ECD_00238 or ECD_00933 or ECD_01348 or ECD_02142

164. L-lactate transport via diffusion (extracellular to periplasm)
   L-Lactate [extracellular] <-> L-Lactate [periplasm]
   Genes: ECD_00933 or ECD_01348 or ECD_02142 or ECD_00238

165. L-alanyl-D-glutamate transport via diffusion (extracellular to periplasm)
   L-alanine-D-glutamate [extracellular] <-> L-alanine-D-glutamate [periplasm]
   Genes: ECD_02142 or ECD_01348 or ECD_00238 or ECD_00933

166. L-alanyl-L-glutamate transport via diffusion (extracellular to periplasm)
   L-alanine-L-glutamate [extracellular] <-> L-alanine-L-glutamate [periplasm]
   Genes: ECD_02142 or ECD_01348 or ECD_00238 or ECD_00933

167. Lactose transport via diffusion (extracellular to periplasm)
   Lactose [extracellular] <-> Lactose [periplasm]
   Genes: ECD_00238 or ECD_00933 or ECD_01348 or ECD_02142

168. L-leucine transport via diffusion (extracellular to periplasm)
   L-Leucine [extracellular] <-> L-Leucine [periplasm]
   Genes: ECD_00238 or ECD_00933 or ECD_01348 or ECD_02142

169. lipoate transport via diffusion (extracellular to periplasm)
   Lipoate [extracellular] <-> Lipoate [periplasm]
   Genes: ECD_01348 or ECD_02142 or ECD_00933 or ECD_00238

170. L-lysine transport via diffusion (extracellular to periplasm)
   L-Lysine [extracellular] <-> L-Lysine [periplasm]
   Genes: ECD_00238 or ECD_00933 or ECD_01348 or ECD_02142

171. L-Lyxose transport via diffusion (extracellular to periplasm)
   L-Lyxose [extracellular] <-> L-Lyxose [periplasm]
   Genes: ECD_00238 or ECD_00933 or ECD_01348 or ECD_02142

172. D-Malate transport via diffusion (extracellular to periplasm)
   D-Malate [extracellular] <-> D-Malate [periplasm]
   Genes: ECD_02142 or ECD_01348 or ECD_00238 or ECD_00933

173. Malate transport via diffusion (extracellular to periplasm)
   L-Malate [extracellular] <-> L-Malate [periplasm]
   Genes: ECD_00238 or ECD_00933 or ECD_01348 or ECD_02142

174. Mannose 6-phosphate transport via diffusion (extracellular to periplasm)
   D-Mannose 6-phosphate [extracellular] <-> D-Mannose 6-phosphate [periplasm]
   Genes: ECD_00238 or ECD_00933 or ECD_01348 or ECD_02142

175. 2-O-alpha-mannosyl-D-glycerate transport via diffusion (extracellular to periplasm)
   2(alpha-D-Mannosyl)-D-glycerate [extracellular] <-> 2(alpha-D-Mannosyl)-D-glycerate [periplasm]
   Genes: ECD_00238 or ECD_00933 or ECD_01348 or ECD_02142

176. D-mannose transport via diffusion (extracellular to periplasm)
   D-Mannose [extracellular] <-> D-Mannose [periplasm]
   Genes: ECD_00238 or ECD_00933 or ECD_01348 or ECD_02142

177. melibiose transport via diffusion (extracellular to periplasm)
   Melibiose [extracellular] <-> Melibiose [periplasm]
   Genes: ECD_00238 or ECD_00933 or ECD_01348 or ECD_02142

178. Methanol transport via diffusion (extracellular to periplasm)
   Methanol [extracellular] <-> Methanol [periplasm]
   Genes: ECD_01348 or ECD_00933 or ECD_02142 or ECD_00238

179. D-methionine transport via diffusion (extracellular to periplasm)
   D-Methionine [extracellular] <-> D-Methionine [periplasm]
   Genes: ECD_00238 or ECD_00933 or ECD_01348 or ECD_02142

180. L-methionine S-oxide diffusion (extracellular)
   L-Methionine Sulfoxide [extracellular] <-> L-Methionine Sulfoxide [periplasm]
   Genes: ECD_00238 or ECD_00933 or ECD_01348 or ECD_02142

181. L-methionine R-oxide diffusion (extracellular)
   L-methionine-R-sulfoxide [extracellular] <-> L-methionine-R-sulfoxide [periplasm]
   Genes: ECD_00238 or ECD_00933 or ECD_01348 or ECD_02142

182. L-methionine transport via diffusion (extracellular to periplasm)
   L-Methionine [extracellular] <-> L-Methionine [periplasm]
   Genes: ECD_00238 or ECD_00933 or ECD_01348 or ECD_02142

183. magnesium (Mg+2) transport via diffusion (extracellular to periplasm)
   magnesium [extracellular] <-> magnesium [periplasm]
   Genes: ECD_00238 or ECD_00933 or ECD_01348 or ECD_02142

184. Minocycline transport via diffusion (extracellular to periplasm)
   minocycline [extracellular] <-> minocycline [periplasm]
   Genes: ECD_01348 or ECD_02142 or ECD_00933 or ECD_00238

185. S-methyl-L-methionine transport via diffusion (extracellular to periplasm)
   S-Methyl-L-methionine [extracellular] <-> S-Methyl-L-methionine [periplasm]
   Genes: ECD_00238 or ECD_00933 or ECD_01348 or ECD_02142

186. mannitol transport via diffusion (extracellular to periplasm)
   D-Mannitol [extracellular] <-> D-Mannitol [periplasm]
   Genes: ECD_00238 or ECD_00933 or ECD_01348 or ECD_02142

187. Manganese (Mn+2) transport via diffusion (extracellular to periplasm)
   Mn2+ [extracellular] <-> Mn2+ [periplasm]
   Genes: ECD_00238 or ECD_00933 or ECD_01348 or ECD_02142

188. molybdate transport via diffusion (extracellular to periplasm)
   Molybdate [extracellular] <-> Molybdate [periplasm]
   Genes: ECD_00238 or ECD_00933 or ECD_01348 or ECD_02142

189. methanesulfonate transport via diffusion (extracellular to periplasm)
   methanesulfonate [extracellular] <-> methanesulfonate [periplasm]
   Genes: ECD_00238 or ECD_00933 or ECD_01348 or ECD_02142

190. nitrious oxide transport via diffusion (extracellular to periplasm)
   Nitrous oxide [extracellular] <-> Nitrous oxide [periplasm]
   Genes: ECD_00238 or ECD_00933 or ECD_01348 or ECD_02142

191. Nicotinic acid transport via diffusion (extracellular to periplasm)
   Nicotinate [extracellular] <-> Nicotinate [periplasm]
   Genes: ECD_00238 or ECD_00933 or ECD_01348 or ECD_02142

192. sodium transport via diffusion (extracellular to periplasm)
   Sodium [extracellular] <-> Sodium [periplasm]
   Genes: ECD_00238 or ECD_00933 or ECD_01348 or ECD_02142

193. ammonia transport via diffusion (extracellular to periplasm)
   Ammonium [extracellular] <-> Ammonium [periplasm]
   Genes: ECD_00238 or ECD_00933 or ECD_01348 or ECD_02142

194. nickel transport via diffusion (extracellular to periplasm)
   nickel [extracellular] <-> nickel [periplasm]
   Genes: ECD_00238 or ECD_00933 or ECD_01348 or ECD_02142

195. NMN transport via diffusion (extracellular to periplasm)
   NMN [extracellular] <-> NMN [periplasm]
   Genes: ECD_00238 or ECD_00933 or ECD_01348 or ECD_02142

196. nitrite transport via diffusion (extracellular to periplasm)
   Nitrite [extracellular] <-> Nitrite [periplasm]
   Genes: ECD_00238 or ECD_00933 or ECD_01348 or ECD_02142

197. nitrate transport via diffusion (extracellular to periplasm)
   Nitrate [extracellular] <-> Nitrate [periplasm]
   Genes: ECD_01348 or ECD_00238 or ECD_00933 or ECD_02142

198. nitric oxide transport via diffusion (extracellular to periplasm)
   Nitric oxide [extracellular] <-> Nitric oxide [periplasm]
   Genes: ECD_00238 or ECD_00933 or ECD_01348 or ECD_02142

199. superoxide anion transport via diffusion (extracellular to periplasm)
   Superoxide anion [extracellular] <-> Superoxide anion [periplasm]
   Genes: ECD_01348 or ECD_02142 or ECD_00238 or ECD_00933

200. oxygen transport via diffusion (extracellular to periplasm)
   O2 [extracellular] <-> O2 [periplasm]
   Genes: ECD_00238 or ECD_00933 or ECD_01348 or ECD_02142

201. Octanoate transport via diffusion (extracellular to periplasm)
   octanoate (n-C8:0) [extracellular] <-> octanoate (n-C8:0) [periplasm]
   Genes: ECD_00238 or ECD_00933 or ECD_01348 or ECD_02142

202. ornithine transport via diffusion (extracellular to periplasm)
   Ornithine [extracellular] <-> Ornithine [periplasm]
   Genes: ECD_00238 or ECD_00933 or ECD_01348 or ECD_02142

203. Orotate transport via diffusion (extracellular to periplasm)
   Orotate [extracellular] <-> Orotate [periplasm]
   Genes: ECD_02142 or ECD_01348 or ECD_00933 or ECD_00238

204. phenethylacetaldehyde transport via diffusion (extracellular to periplasm)
   Phenylacetaldehyde [extracellular] <-> Phenylacetaldehyde [periplasm]
   Genes: ECD_00238 or ECD_00933 or ECD_01348 or ECD_02142

205. phenethylamine transport via diffusion (extracellular to periplasm)
   Phenethylamine [extracellular] <-> Phenethylamine [periplasm]
   Genes: ECD_00238 or ECD_00933 or ECD_01348 or ECD_02142

206. L-phenylalanine transport via diffusion (extracellular to periplasm)
   L-Phenylalanine [extracellular] <-> L-Phenylalanine [periplasm]
   Genes: ECD_00238 or ECD_00933 or ECD_01348 or ECD_02142

207. phosphate transport via diffusion (extracellular to periplasm)
   Phosphate [extracellular] <-> Phosphate [periplasm]
   Genes: ECD_00238 or ECD_00933 or ECD_01348 or ECD_02142

208. Pantothenate transport via diffusion (extracellular to periplasm)
   (R)-Pantothenate [extracellular] <-> (R)-Pantothenate [periplasm]
   Genes: ECD_00238 or ECD_00933 or ECD_01348 or ECD_02142

209. propanal transport via diffusion (extracellular to periplasm)
   Propanal [extracellular] <-> Propanal [periplasm]
   Genes: ECD_00238 or ECD_00933 or ECD_01348 or ECD_02142

210. propionate transport via diffusion
   Propionate (n-C3:0) [extracellular] <-> Propionate (n-C3:0) [periplasm]
   Genes: ECD_01348 or ECD_00933 or ECD_02142 or ECD_00238

211. 3-phenylpropionate transport via diffusion (extracellular to periplasm)
   Phenylpropanoate [extracellular] <-> Phenylpropanoate [periplasm]
   Genes: ECD_00238 or ECD_00933 or ECD_01348 or ECD_02142

212. Phosphonate transport via diffusion (extracellular to periplasm)
   Phosphonate [extracellular] <-> Phosphonate [periplasm]
   Genes: ECD_00238 or ECD_00933 or ECD_01348 or ECD_02142

213. L-Prolinylglycine transport via diffusion (extracellular to periplasm)
   L-Prolinylglycine [extracellular] <-> L-Prolinylglycine [periplasm]
   Genes: ECD_00238 or ECD_00933 or ECD_01348 or ECD_02142

214. L-proline transport via diffusion (extracellular to periplasm)
   L-Proline [extracellular] <-> L-Proline [periplasm]
   Genes: ECD_01348 or ECD_02142 or ECD_00238 or ECD_00933

215. psicoselysine transporter via diffusion (extracellular)
   psicoselysine [extracellular] <-> psicoselysine [periplasm]
   Genes: ECD_02142 or ECD_01348 or ECD_00238 or ECD_00933

216. phospho-L-serine transport via diffusion (extracellular to periplasm)
   O-Phospho-L-serine [extracellular] <-> O-Phospho-L-serine [periplasm]
   Genes: ECD_00238 or ECD_00933 or ECD_01348 or ECD_02142

217. putrescine transport via diffusion (extracellular to periplasm)
   Putrescine [extracellular] <-> Putrescine [periplasm]
   Genes: ECD_00238 or ECD_00933 or ECD_01348 or ECD_02142

218. pyridoxamine transport via diffusion (extracellular)
   Pyridoxamine [extracellular] <-> Pyridoxamine [periplasm]
   Genes: ECD_02142 or ECD_00933 or ECD_01348 or ECD_00238

219. pyridoxine transport via diffusion (extracellular)
   Pyridoxine [extracellular] <-> Pyridoxine [periplasm]
   Genes: ECD_02142 or ECD_00933 or ECD_01348 or ECD_00238

220. pyridoxal transport via diffusion (extracellular)
   Pyridoxal [extracellular] <-> Pyridoxal [periplasm]
   Genes: ECD_02142 or ECD_00933 or ECD_01348 or ECD_00238

221. pyruvate transport via diffusion (extracellular to periplasm)
   Pyruvate [extracellular] <-> Pyruvate [periplasm]
   Genes: ECD_00238 or ECD_00933 or ECD_01348 or ECD_02142

222. Quinate transport via diffusion (extracellular to periplasm)
   Quinate [extracellular] <-> Quinate [periplasm]
   Genes: ECD_02142 or ECD_01348 or ECD_00238 or ECD_00933

223. Ribose 5-phosphate transport via diffusion (extracellular to periplasm)
   alpha-D-Ribose 5-phosphate [extracellular] <-> alpha-D-Ribose 5-phosphate [periplasm]
   Genes: ECD_00238 or ECD_00933 or ECD_01348 or ECD_02142

224. ribose transport via diffusion (extracellular to periplasm)
   D-Ribose [extracellular] <-> D-Ribose [periplasm]
   Genes: ECD_00238 or ECD_00933 or ECD_01348 or ECD_02142

225. L-rhamnose transport via diffusion (extracellular to periplasm)
   L-Rhamnose [extracellular] <-> L-Rhamnose [periplasm]
   Genes: ECD_02142 or ECD_00238 or ECD_00933 or ECD_01348

226. D-sorbitol transport via diffusion (extracellular to periplasm)
   D-Sorbitol [extracellular] <-> D-Sorbitol [periplasm]
   Genes: ECD_00238 or ECD_00933 or ECD_01348 or ECD_02142

227. selenate transport via diffusion (extracellular to periplasm)
   Selenate [extracellular] <-> Selenate [periplasm]
   Genes: ECD_01348 or ECD_00933 or ECD_02142 or ECD_00238

228. L-serine transport via diffusion (extracellular to periplasm)
   L-Serine [extracellular] <-> L-Serine [periplasm]
   Genes: ECD_00238 or ECD_00933 or ECD_01348 or ECD_02142

229. shikimate transport via diffusion (extracellular to periplasm)
   Shikimate [extracellular] <-> Shikimate [periplasm]
   Genes: ECD_00238 or ECD_00933 or ECD_01348 or ECD_02142

230. selenite transport via diffusion (extracellular to periplasm)
   selenite [extracellular] <-> selenite [periplasm]
   Genes: ECD_01348 or ECD_00933 or ECD_02142 or ECD_00238

231. SO2 transport via diffusion (extracellular to periplasm)
   sulfur dioxide [extracellular] <-> sulfur dioxide [periplasm]
   Genes: ECD_00238 or ECD_00933 or ECD_01348 or ECD_02142

232. sulfite transport via diffusion (extracellular to periplasm)
   Sulfite [extracellular] <-> Sulfite [periplasm]
   Genes: ECD_00238 or ECD_00933 or ECD_01348 or ECD_02142

233. sulfate transport via diffusion (extracellular to periplasm)
   Sulfate [extracellular] <-> Sulfate [periplasm]
   Genes: ECD_00238 or ECD_00933 or ECD_01348 or ECD_02142

234. spermidine transport via diffusion (extracellular to periplasm)
   Spermidine [extracellular] <-> Spermidine [periplasm]
   Genes: ECD_00238 or ECD_00933 or ECD_01348 or ECD_02142

235. succinate transport via diffusion (extracellular to periplasm)
   Succinate [extracellular] <-> Succinate [periplasm]
   Genes: ECD_00238 or ECD_00933 or ECD_01348 or ECD_02142

236. sucrose transport transport via diffusion (extracellular to periplasm)
   Sucrose [extracellular] <-> Sucrose [periplasm]
   Genes: ECD_00238 or ECD_00933 or ECD_01348 or ECD_02142

237. sulfoaceate transport via diffusion (extracellular to periplasm)
   sulfoacetate [extracellular] <-> sulfoacetate [periplasm]
   Genes: ECD_01348 or ECD_02142 or ECD_00238 or ECD_00933

238. D-tartrate transport via diffusion (extracellular to periplasm)
   D-tartrate [extracellular] <-> D-tartrate [periplasm]
   Genes: ECD_01348 or ECD_02142 or ECD_00238 or ECD_00933

239. Tartrate transport via diffusion (extracellular to periplasm)
   L-tartrate [extracellular] <-> L-tartrate [periplasm]
   Genes: ECD_00238 or ECD_00933 or ECD_01348 or ECD_02142

240. taurine transport via diffusion (extracellular to periplasm)
   Taurine [extracellular] <-> Taurine [periplasm]
   Genes: ECD_00238 or ECD_00933 or ECD_01348 or ECD_02142

241. Thiocyanate transport via diffusion (extracellular to periplasm)
   Thiocyanate [extracellular] <-> Thiocyanate [periplasm]
   Genes: ECD_00238 or ECD_00933 or ECD_01348 or ECD_02142

242. thymidine transport via diffusion (extracellular to periplasm)
   Thymidine [extracellular] <-> Thymidine [periplasm]
   Genes: ECD_00238 or ECD_00933 or ECD_01348 or ECD_02142

243. Thiamine transport via diffusion (extracellular to periplasm)
   Thiamin [extracellular] <-> Thiamin [periplasm]
   Genes: ECD_00238 or ECD_00933 or ECD_01348 or ECD_02142

244. phospho-L-threonine transport via diffusion (extracellular to periplasm)
   L-Threonine O-3-phosphate [extracellular] <-> L-Threonine O-3-phosphate [periplasm]
   Genes: ECD_00238 or ECD_00933 or ECD_01348 or ECD_02142

245. L-threonine transport via diffusion (extracellular to periplasm)
   L-Threonine [extracellular] <-> L-Threonine [periplasm]
   Genes: ECD_00238 or ECD_00933 or ECD_01348 or ECD_02142

246. thymine transport via diffusion (extracellular to periplasm)
   Thymine [extracellular] <-> Thymine [periplasm]
   Genes: ECD_00933 or ECD_01348 or ECD_02142 or ECD_00238

247. Trimethylamine N-oxide transport via diffusion (extracellular to periplasm)
   Trimethylamine N-oxide [extracellular] <-> Trimethylamine N-oxide [periplasm]
   Genes: ECD_00238 or ECD_00933 or ECD_01348 or ECD_02142

248. Trimethylamine transport via diffusion (extracellular to periplasm)
   trimethylamine [extracellular] <-> trimethylamine [periplasm]
   Genes: ECD_00238 or ECD_00933 or ECD_01348 or ECD_02142

249. trehalose transport via diffusion (extracellular to periplasm)
   Trehalose [extracellular] <-> Trehalose [periplasm]
   Genes: ECD_00238 or ECD_00933 or ECD_01348 or ECD_02142

250. L-tryptophan transport via diffusion (extracellular to periplasm)
   L-Tryptophan [extracellular] <-> L-Tryptophan [periplasm]
   Genes: ECD_00238 or ECD_00933 or ECD_01348 or ECD_02142

251. thiosulfate transport via diffusion (extracellular to periplasm)
   Thiosulfate [extracellular] <-> Thiosulfate [periplasm]
   Genes: ECD_00238 or ECD_00933 or ECD_01348 or ECD_02142

252. Tetracycline transport via diffusion (extracellular to periplasm)
   tetracycline [extracellular] <-> tetracycline [periplasm]
   Genes: ECD_01348 or ECD_02142 or ECD_00933 or ECD_00238

253. tungstate transport via diffusion (extracellular to periplasm)
   tungstate [extracellular] <-> tungstate [periplasm]
   Genes: ECD_02142 or ECD_01348 or ECD_00238 or ECD_00933

254. tyramine transport via diffusion (extracellular to periplasm)
   Tyramine [extracellular] <-> Tyramine [periplasm]
   Genes: ECD_00238 or ECD_00933 or ECD_01348 or ECD_02142

255. phopho-L-tyrosine transport via diffusion (extracellular to periplasm)
   Phosphotyrosine [extracellular] <-> Phosphotyrosine [periplasm]
   Genes: ECD_02142 or ECD_00238 or ECD_00933 or ECD_01348

256. L-tyrosine transport via diffusion (extracellular to periplasm)
   L-Tyrosine [extracellular] <-> L-Tyrosine [periplasm]
   Genes: ECD_00238 or ECD_00933 or ECD_01348 or ECD_02142

257. UDP-N-acetyl-D-glucosamine transport via diffusion (extracellular to periplasm)
   UDP-N-acetyl-D-glucosamine [extracellular] <-> UDP-N-acetyl-D-glucosamine [periplasm]
   Genes: ECD_00238 or ECD_00933 or ECD_01348 or ECD_02142

258. UDP-N-acetyl-D-galactosamine transport via diffusion (extracellular to periplasm)
   UDP-N-acetyl-D-galactosamine [extracellular] <-> UDP-N-acetyl-D-galactosamine [periplasm]
   Genes: ECD_00238 or ECD_00933 or ECD_01348 or ECD_02142

259. UDPgalactose transport via diffusion (extracellular to periplasm)
   UDPgalactose [extracellular] <-> UDPgalactose [periplasm]
   Genes: ECD_00238 or ECD_00933 or ECD_01348 or ECD_02142

260. UDP-D-glucuronate transport via diffusion (extracellular to periplasm)
   UDP-D-glucuronate [extracellular] <-> UDP-D-glucuronate [periplasm]
   Genes: ECD_00238 or ECD_00933 or ECD_01348 or ECD_02142

261. UDPglucose transport via diffusion (extracellular to periplasm)
   UDPglucose [extracellular] <-> UDPglucose [periplasm]
   Genes: ECD_00238 or ECD_00933 or ECD_01348 or ECD_02142

262. UMP transport via diffusion (extracellular to periplasm)
   UMP [extracellular] <-> UMP [periplasm]
   Genes: ECD_00933 or ECD_01348 or ECD_02142 or ECD_00238

263. uracil transport via diffusion (extracellular to periplasm)
   Uracil [extracellular] <-> Uracil [periplasm]
   Genes: ECD_00238 or ECD_00933 or ECD_01348 or ECD_02142

264. Urea transport via diffusion (extracellular to periplasm)
   Urea [extracellular] <-> Urea [periplasm]
   Genes: ECD_00238 or ECD_00933 or ECD_01348 or ECD_02142

265. L-valine transport via diffusion (extracellular to periplasm)
   L-Valine [extracellular] <-> L-Valine [periplasm]
   Genes: ECD_00238 or ECD_00933 or ECD_01348 or ECD_02142

266. xanthine transport via diffusion (extracellular to periplasm)
   Xanthine [extracellular] <-> Xanthine [periplasm]
   Genes: ECD_00238 or ECD_00933 or ECD_01348 or ECD_02142

267. XMP transport via diffusion (extracellular to periplasm)
   Xanthosine 5'-phosphate [extracellular] <-> Xanthosine 5'-phosphate [periplasm]
   Genes: ECD_00238 or ECD_00933 or ECD_01348 or ECD_02142

268. xanthosine transport via diffusion (extracellular to periplasm)
   Xanthosine [extracellular] <-> Xanthosine [periplasm]
   Genes: ECD_00238 or ECD_00933 or ECD_01348 or ECD_02142

269. L-xylulose transport via diffusion (extracellular to periplasm)
   L-Xylulose [extracellular] <-> L-Xylulose [periplasm]
   Genes: ECD_00238 or ECD_00933 or ECD_01348 or ECD_02142

270. D-xylose transport via diffusion (extracellular to periplasm)
   D-Xylose [extracellular] <-> D-Xylose [periplasm]
   Genes: ECD_00238 or ECD_00933 or ECD_01348 or ECD_02142

271. zinc (Zn+2) transport via diffusion (extracellular to periplasm)
   Zinc [extracellular] <-> Zinc [periplasm]
   Genes: ECD_00238 or ECD_00933 or ECD_01348 or ECD_02142

Subsystem: Transport, Outer Membrane Porin